180_genome (pavan-kumar-s/community_modelling): mitochondrial NADPH production (yeast)
Organism: an organism or community that the file does not name
32 reactions and 3 genes.

1. ATP:NAD+ 2'-phosphotransferase, EC 2.7.1.23
   ATP + NAD -> H+ + ADP + NADP  (cytosol)
   Genes: NODE_2_157920_157087
   KEGG R00104; MetaNetX MNXR101882

2. ATP:NADH 2'-phosphotransferase, EC 2.7.1.86, 2.7.1.96
   ATP + NADH -> H+ + ADP + NADPH  (cytosol)
   Genes: NODE_2_157923_157087
   KEGG R00105; MetaNetX MNXR106390

3. 2,5-dioxopentanoate:NADP+ 5-oxidoreductase, EC 1.2.1.3, 1.1.1.70
   H2O + NADP + 2,5-Dioxopentanoate <-> 2 H+ + 2-Oxoglutarate + NADPH  (cytosol)
   Genes: NODE_1_1233389_1230780
   KEGG R00264; MetaNetX MNXR106443

4. Acetaldehyde:NAD+ oxidoreductase, EC 1.2.1.3, 1.1.1.70
   H2O + NAD + Acetaldehyde -> 2 H+ + NADH + Acetate  (cytosol)
   Genes: NODE_1_1233389_1230780
   KEGG R00710; MetaNetX MNXR95749

5. 3-aminopropanal:NAD+ oxidoreductase, EC 1.2.1.3, 1.1.1.70
   2 H+ + NADH + beta-Alanine <-> H2O + NAD + 3-Aminopropanal  (cytosol)
   Genes: NODE_1_1233389_1230780
   KEGG R00904; MetaNetX MNXR95748

6. D-Glyceraldehyde:NAD+ oxidoreductase, EC 1.2.1.3, 1.1.1.70
   H2O + NAD + D-Glyceraldehyde -> 2 H+ + NADH + Glycerate  (cytosol)
   Genes: NODE_1_1233389_1230780
   KEGG R01752; MetaNetX MNXR100310

7. 4-Aminobutyraldehyde:NAD+ oxidoreductase, EC 1.2.1.3, 1.1.1.70
   H2O + NADP + 4-Aminobutanal -> 2 H+ + NADPH + GABA  (cytosol)
   Genes: NODE_1_1233389_1230780
   KEGG R01986; MetaNetX MNXR94991

8. 4-aminobutanal:NAD+ 1-oxidoreductase, EC 1.2.1.3, 1.1.1.70
   H2O + NAD + 4-Aminobutanal -> 2 H+ + NADH + GABA  (cytosol)
   Genes: NODE_1_1233389_1230780
   KEGG R02549; MetaNetX MNXR95191

9. Indole-3-acetaldehyde:NAD+ oxidoreductase, EC 1.2.1.3, 1.1.1.70
   H2O + NAD + Indoleacetaldehyde <-> 2 H+ + NADH + Indoleacetate  (cytosol)
   Genes: NODE_1_1233389_1230780
   KEGG R02678; MetaNetX MNXR95744

10. 2-Propyn-1-al:NAD+ oxidoreductase, EC 1.2.1.3, 1.1.1.70
   H2O + NAD + 2-Propyn-1-al <-> 2 H+ + NADH + Propynoate  (cytosol)
   Genes: NODE_1_1233389_1230780
   KEGG R02940; MetaNetX MNXR107839

11. D-Glucuronolactone:NAD+ oxidoreductase, EC 1.2.1.3, 1.1.1.70
   2 H2O + NAD + Glucurone -> 3 H+ + NADH + D-Glucarate  (cytosol)
   Genes: NODE_1_1233389_1230780
   KEGG R02957; MetaNetX MNXR95753

12. 4-Trimethylammoniobutanal:NAD+ 1-oxidoreductase, EC 1.2.1.3, 1.1.1.70
   H2O + NAD + 4-Trimethylammoniobutanal <-> 2 H+ + NADH + gamma-butyrobetaine  (cytosol)
   Genes: NODE_1_1233389_1230780
   KEGG R03283; MetaNetX MNXR108074

13. 3,4-Dihydroxyphenylacetaldehyde:NAD+ oxidoreductase, EC 1.2.1.3, 1.1.1.70
   H2O + NAD + Protocatechuatealdehyde <-> 2 H+ + NADH + Homoprotocatechuate  (cytosol)
   Genes: NODE_1_1233389_1230780
   KEGG R03300; MetaNetX MNXR94831

14. (S)-Methylmalonate semialdehyde:NAD+ oxidoreductase, EC 1.2.1.3, 1.1.1.70
   H2O + NAD + 3-Oxo-2-methylpropanoate <-> 2 H+ + NADH + Methylmalonate  (cytosol)
   Genes: NODE_1_1233389_1230780

15. Imidazole acetaldehyde:NAD+ oxidoreductase, EC 1.2.1.3, 1.1.1.70
   H2O + NAD + Imidazole acetaldehyde <-> 2 H+ + NADH + 4-Imidazoleacetate  (cytosol)
   Genes: NODE_1_1233389_1230780
   KEGG R04065; MetaNetX MNXR95745

16. 3alpha,7alpha-Dihydroxy-5beta-cholestan-26-al:NAD+ oxidoreductase, EC 1.2.1.3, 1.1.1.70
   H2O + NAD + 3alpha,7alpha-Dihydroxy-5beta-cholestan-26-al <-> 2 H+ + NADH + 3alpha,7alpha-Dihydroxy-5beta-cholestanate  (cytosol)
   Genes: NODE_1_1233389_1230780
   KEGG R04506; MetaNetX MNXR108934

17. 3,4-Dihydroxymandelaldehyde:NAD+ oxidoreductase, EC 1.2.1.3, 1.1.1.70
   H2O + NAD + 3,4-Dihydroxymandelaldehyde <-> 2 H+ + NADH + Dihydroxymandelic acid  (cytosol)
   Genes: NODE_1_1233389_1230780
   KEGG R04882; MetaNetX MNXR109188

18. 3-Methoxy-4-hydroxyphenylglycolaldehyde:NAD+ oxidoreductase, EC 1.2.1.3, 1.1.1.70
   H2O + NAD + 3-Methoxy-4-hydroxyphenylglycolaldehyde <-> 2 H+ + NADH + Vanillylmandelic acid  (cytosol)
   Genes: NODE_1_1233389_1230780
   KEGG R04891; MetaNetX MNXR109196

19. 5-Hydroxyindoleacetaldehyde:NAD+ oxidoreductase, EC 1.2.1.3, 1.1.1.70
   H2O + NAD + 5-Hydroxyindoleacetaldehyde <-> 2 H+ + NADH + 5-Hydroxyindoleacetate  (cytosol)
   Genes: NODE_1_1233389_1230780
   KEGG R04903; MetaNetX MNXR109205

20. N4-Acetylaminobutanal:NAD+ oxidoreductase, EC 1.2.1.3, 1.1.1.70
   H2O + NAD + N4-Acetylaminobutanal <-> 2 H+ + NADH + 4-Acetamidobutanoate  (cytosol)
   Genes: NODE_1_1233389_1230780
   KEGG R05050; MetaNetX MNXR101805

21. Chloroacetaldehyde:NAD+ oxidoreductase, EC 1.2.1.3, 1.1.1.70
   H2O + NAD + 2-Chloroethanal <-> 2 H+ + NADH + Chloroacetic acid  (cytosol)
   Genes: NODE_1_1233389_1230780
   KEGG R05286; MetaNetX MNXR109457

22. Aldehyde:NAD+ oxidoreductase, EC 1.2.1.3, 1.1.1.70
   H2O + NAD + Perillaldehyde <-> 2 H+ + NADH + Perillic acid  (cytosol)
   Genes: NODE_1_1233389_1230780
   KEGG R06366; MetaNetX MNXR110183

23. 1-octanal dehydrogenase (NAD+), EC 1.2.1.3, 1.1.1.70
   H2O + NAD + octanal <-> 2 H+ + NADH + octanoate  (cytosol)
   Genes: NODE_1_1233389_1230780
   MetaNetX MNXR95760

24. fatty aldehyde dehydrogenase, EC 1.2.1.3, 1.1.1.70
   H2O + NAD + 1-Octanal <-> 2 H+ + NADH + octanoate  (cytosol)
   Genes: NODE_1_1233389_1230780

25. NAD kinase (GTP), EC 2.7.1.23
   NAD + GTP -> H+ + NADP + GDP  (cytosol)
   Genes: NODE_2_157920_157087

26. NAD kinase (dATP), EC 2.7.1.23
   NAD + dATP -> H+ + NADP + dADP  (cytosol)
   Genes: NODE_2_157920_157087

27. NAD kinase (dGTP), EC 2.7.1.23
   NAD + dGTP -> H+ + NADP + dGDP  (cytosol)
   Genes: NODE_2_157920_157087

28. NAD kinase (dCTP), EC 2.7.1.23
   NAD + dCTP -> H+ + NADP + dCDP  (cytosol)
   Genes: NODE_2_157920_157087

29. NAD kinase (dTTP), EC 2.7.1.23
   NAD + TTP -> H+ + NADP + dTDP  (cytosol)
   Genes: NODE_2_157920_157087

30. aldehyde dehydrogenase, putative / antiquitin, putative, EC 1.2.1.3, 1.1.1.70
   H2O + NADP + Acetaldehyde -> 2 H+ + NADPH + Acetate  (cytosol)
   Genes: NODE_1_1233389_1230780

31. 3-Butyn-1-al:NAD+ oxidoreductase, EC 1.2.1.3, 1.1.1.70
   H2O + NAD + 3-Butyn-1-al <-> 2 H+ + NADH + 3-Butynoate  (cytosol)
   Genes: NODE_1_1233389_1230780

32. ALDEHYDE DEHYDROGENASE, EC 1.2.1.3, 1.1.1.70
   H2O + NAD + 2-Oxopropanal -> 2 H+ + Pyruvate + NADH  (cytosol)
   Genes: NODE_1_1233389_1230780

Genes: NODE_2_157920_157087, NODE_2_157923_157087, NODE_1_1233389_1230780